# Butanoate metabolism - Klebsiella sp. M5al
KEGG pathway klm00650
Organism: Klebsiella sp. M5al (Prokaryotes > Bacteria > Enterobacteria > Klebsiella)
Genes are placed on KEGG's reference pathway by orthology. The organism may not use every step.
Class: Metabolism > Carbohydrate metabolism

GABA (gamma-Aminobutyrate) shunt (module M00027, partly present):
(1) L-Glutamate => 4-Aminobutanoate. Reaction R00261. No gene is listed for this step.
(2) 4-Aminobutanoate <=> Succinate semialdehyde. 4-Aminobutanoate + 2-Oxoglutarate <=> Succinate semialdehyde + L-Glutamate (R01648, EC 2.6.1.19). Catalysed by 4-aminobutyrate aminotransferase: BWI76_26375.
(3) Succinate semialdehyde => Succinate. Succinate semialdehyde + NAD+ + H2O <=> Succinate + NADH + H+ (R00713, EC 1.2.1.16, 1.2.1.24). Catalysed by succinate-semialdehyde dehydrogenase / glutarate-semialdehyde dehydrogenase: BWI76_03795, BWI76_05620; succinate-semialdehyde dehydrogenase: BWI76_15205. Alternatively: Succinate semialdehyde + NADP+ + H2O <=> Succinate + NADPH + H+ (R00714, EC 1.2.1.16, 1.2.1.79). Catalysed by succinate-semialdehyde dehydrogenase / glutarate-semialdehyde dehydrogenase: BWI76_03795, BWI76_05620; succinate-semialdehyde dehydrogenase: BWI76_15205.

Further reactions:
Acetyl-CoA <=> Acetoacetyl-CoA. 2 Acetyl-CoA <=> CoA + Acetoacetyl-CoA (R00238, EC 2.3.1.9). Catalysed by acetyl-CoA C-acetyltransferase: BWI76_23445, BWI76_23710.
Succinate <=> Fumarate. Quinone + Succinate <=> Hydroquinone + Fumarate (R02164, EC 1.3.5.1). Catalysed by succinate dehydrogenase flavoprotein subunit: BWI76_08405; succinate dehydrogenase iron-sulfur subunit: sdhB (BWI76_08410); succinate dehydrogenase cytochrome b subunit: sdhC (BWI76_08395); succinate dehydrogenase membrane anchor subunit: BWI76_08400; succinate dehydrogenase flavoprotein subunit: BWI76_02455; succinate dehydrogenase iron-sulfur subunit: BWI76_02450; succinate dehydrogenase subunit C: BWI76_02445; succinate dehydrogenase subunit D: BWI76_02440.
(R)-Malate <=> Pyruvate. (R)-Malate + NAD+ <=> Pyruvate + CO2 + NADH + H+ (R00215, EC 1.1.1.83). Catalysed by tartrate dehydrogenase/decarboxylase / D-malate dehydrogenase: BWI76_10680.
Pyruvate => Acetyl-CoA. Acetyl-CoA + Formate <=> CoA + Pyruvate (R00212, EC 2.3.1.54). Catalysed by formate C-acetyltransferase: BWI76_09735.
Pyruvate => (S)-2-Acetolactate. (S)-2-Acetolactate + CO2 <=> 2 Pyruvate (R00226, EC 2.2.1.6). Catalysed by acetolactate synthase I/II/III large subunit: BWI76_00960, BWI76_02035, BWI76_04695, BWI76_12900, BWI76_16750, BWI76_27815; acetolactate synthase I/III small subunit: BWI76_04700, BWI76_27810; acetolactate synthase II small subunit: BWI76_00965.
(S)-2-Acetolactate => (R)-Acetoin. (S)-2-Acetolactate <=> (R)-Acetoin + CO2 (R02948, EC 4.1.1.5). Catalysed by acetolactate decarboxylase: BWI76_16745.
(R)-Acetoin <=> (R,R)-Butane-2,3-diol. (R,R)-Butane-2,3-diol + NAD+ <=> (R)-Acetoin + NADH + H+ (R02946, EC 1.1.1.4). Catalysed by meso-butanediol dehydrogenase / (S,S)-butanediol dehydrogenase / diacetyl reductase: BWI76_07645, BWI76_16755, BWI76_23630.
Diacetyl => (R)-Acetoin. (R)-Acetoin + NAD+ <=> Diacetyl + NADH + H+ (R02855, EC 1.1.1.303). Catalysed by meso-butanediol dehydrogenase / (S,S)-butanediol dehydrogenase / diacetyl reductase: BWI76_07645, BWI76_16755, BWI76_23630.
Diacetyl => (S)-Acetoin. Diacetyl + NADH + H+ <=> (S)-Acetoin + NAD+ (R09078, EC 1.1.1.304). Catalysed by meso-butanediol dehydrogenase / (S,S)-butanediol dehydrogenase / diacetyl reductase: BWI76_07645, BWI76_16755, BWI76_23630.
(S)-Acetoin <=> (S,S)-Butane-2,3-diol. (S,S)-Butane-2,3-diol + NAD+ <=> (S)-Acetoin + NADH + H+ (R03707, EC 1.1.1.76). Catalysed by meso-butanediol dehydrogenase / (S,S)-butanediol dehydrogenase / diacetyl reductase: BWI76_07645, BWI76_16755, BWI76_23630.
Pyruvate => Acetyl-CoA. 2 Reduced ferredoxin + Acetyl-CoA + CO2 + 2 H+ <=> 2 Oxidized ferredoxin + Pyruvate + CoA (R01196, EC 1.2.7.1). Catalysed by pyruvate-ferredoxin/flavodoxin oxidoreductase: BWI76_12730, BWI76_18805.
Butanal => Butanoyl-CoA. Butanal + CoA + NAD+ <=> Butanoyl-CoA + NADH + H+ (R01172, EC 1.2.1.10). Catalysed by acetaldehyde dehydrogenase (acetylating): BWI76_03590; acetaldehyde dehydrogenase / alcohol dehydrogenase: BWI76_17250; acetaldehyde dehydrogenase: BWI76_16905.
Crotonoyl-CoA <=> (S)-3-Hydroxybutanoyl-CoA. (S)-3-Hydroxybutanoyl-CoA <=> Crotonoyl-CoA + H2O (R03026, EC 4.2.1.17). Catalysed by enoyl-CoA hydratase: BWI76_13115; 3-hydroxyacyl-CoA dehydrogenase / enoyl-CoA hydratase / 3-hydroxybutyryl-CoA epimerase: BWI76_20455; 3-hydroxyacyl-CoA dehydrogenase / enoyl-CoA hydratase / 3-hydroxybutyryl-CoA epimerase / enoyl-CoA isomerase: BWI76_01365.
(S)-3-Hydroxybutanoyl-CoA <=> Acetoacetyl-CoA. (S)-3-Hydroxybutanoyl-CoA + NAD+ <=> Acetoacetyl-CoA + NADH + H+ (R01975, EC 1.1.1.35). Catalysed by 3-hydroxyacyl-CoA dehydrogenase / enoyl-CoA hydratase / 3-hydroxybutyryl-CoA epimerase: BWI76_20455; 3-hydroxyacyl-CoA dehydrogenase / enoyl-CoA hydratase / 3-hydroxybutyryl-CoA epimerase / enoyl-CoA isomerase: BWI76_01365.
(S)-3-Hydroxybutanoyl-CoA <=> Acetoacetyl-CoA. (S)-3-Hydroxybutanoyl-CoA + NADP+ <=> Acetoacetyl-CoA + NADPH + H+ (R01976, EC 1.1.1.157). Catalysed by 3-hydroxybutyryl-CoA dehydrogenase: BWI76_13125.
(S)-3-Hydroxybutanoyl-CoA <=> (R)-3-Hydroxybutanoyl-CoA (R03276, EC 5.1.2.3). Catalysed by 3-hydroxyacyl-CoA dehydrogenase / enoyl-CoA hydratase / 3-hydroxybutyryl-CoA epimerase: BWI76_20455; 3-hydroxyacyl-CoA dehydrogenase / enoyl-CoA hydratase / 3-hydroxybutyryl-CoA epimerase / enoyl-CoA isomerase: BWI76_01365.
Glutaconyl-1-CoA => Crotonoyl-CoA. Glutaconyl-1-CoA <=> Crotonoyl-CoA + CO2 (R03028, EC 1.3.8.6, 7.2.4.5). Catalysed by carboxybiotin decarboxylase: BWI76_04415, BWI76_24990, BWI76_25380.
meso-2,3-Butanediol <=> (R)-Acetoin. meso-2,3-Butanediol + NAD+ <=> (R)-Acetoin + NADH + H+ (R10505, EC 1.1.1.-). Catalysed by meso-butanediol dehydrogenase / (S,S)-butanediol dehydrogenase / diacetyl reductase: BWI76_07645, BWI76_16755, BWI76_23630.

Compounds on the reference map, across all species:
Pyruvate; Acetyl-CoA; L-Glutamate; 2-Oxoglutarate; Succinate; Succinyl-CoA; Fumarate; Methanol; Butanoyl-CoA; Acetoacetate; Acetone; Succinate semialdehyde; Butanoic acid; Acetoacetyl-CoA; 4-Aminobutanoate; (S)-3-Hydroxy-3-methylglutaryl-CoA; (R)-Malate; Diacetyl; (R)-Acetoin; Crotonoyl-CoA; 4-Hydroxybutanoic acid; (R)-3-Hydroxybutanoate; (S)-3-Hydroxybutanoyl-CoA; Maleic acid; Butanal; (S)-Acetoin; Propan-2-ol; Vinylacetyl-CoA; Glutaconyl-1-CoA; Butanoylphosphate; 2-Hydroxyglutarate; (R,R)-Butane-2,3-diol; (S,S)-Butane-2,3-diol; 2-Hydroxyglutaryl-CoA; (R)-3-Hydroxybutanoyl-CoA; (R)-3-((R)-3-Hydroxybutanoyloxy)butanoate; (S)-2-Acetolactate; 1-Butanol; Poly-beta-hydroxybutyrate; 3-Butynoate; 3-Butyn-1-al; 3-Butyn-1-ol; 4-Hydroxybutyryl-CoA; Methyl acetate; meso-2,3-Butanediol; Propane; Butane

Related pathways:
Glycolysis / Gluconeogenesis; Citrate cycle (TCA cycle); Alanine, aspartate and glutamate metabolism; Arginine and proline metabolism; Pyruvate metabolism; Vitamin B6 metabolism
